Pyrimidine metabolism in Zea mays (part 3 of 4)
Subsystem of v1 (niazchebuet/mazie_CH), a genome-scale metabolic model of Zea mays. It holds 178 reactions and 83 genes.
The model file names no subsystems; reactions are grouped by the subsystem or pathway that their identifiers have in BiGG, VMH, KEGG or MetaCyc, so a group may be only a fragment of its pathway.

- ATP + CMP <=> ADP + CDP in the  Mesophyll plastid. ATP CMP phosphotransferase, encoded by GRMZM2G067453 or LOC100283047 [GRMZM2G079944] or LOC100282335 [GRMZM5G801436] or LOC100283047 [GRMZM2G079944] or LOC100193828 [GRMZM2G149281] or LOC100282335 [GRMZM5G801436] or LOC100193828 [GRMZM2G149281].
- Red-Thioredoxin + CDP => H2O + Ox-Thioredoxin + dCDP in the  Mesophyll plastid. 2'-Deoxycytidine diphosphate oxidized-thioredoxin 2'-oxidoreductase, encoded by GRMZM2G304362 or LOC100192012 [GRMZM2G323679].
- Ox-Thioredoxin + H+ + NADPH => Red-Thioredoxin + NADP in the  Mesophyll plastid. NADPH oxidized-thioredoxin oxidoreductase, encoded by GRMZM2G158515 or GRMZM2G136522 or LOC100284045 [GRMZM5G841142] or GRMZM2G136522 or LOC100283742 [GRMZM2G164948] or GRMZM2G136522 or LOC100272704 [GRMZM5G889769] or GRMZM2G136522 or LOC542360 [nrx1] or GRMZM2G136522 or LOC100191960 [GRMZM2G123776] or LOC100284045 [GRMZM5G841142] or LOC100283742 [GRMZM2G164948] or LOC100284045 [GRMZM5G841142] or LOC100272704 [GRMZM5G889769] or LOC100284045 [GRMZM5G841142] or LOC542360 [nrx1] or LOC100284045 [GRMZM5G841142] or LOC100191960 [GRMZM2G123776] or LOC100283742 [GRMZM2G164948] or LOC100272704 [GRMZM5G889769] or LOC100283742 [GRMZM2G164948] or LOC542360 [nrx1] or LOC100283742 [GRMZM2G164948] or LOC100191960 [GRMZM2G123776] or LOC100272704 [GRMZM5G889769] or LOC542360 [nrx1] or LOC100272704 [GRMZM5G889769] or LOC100191960 [GRMZM2G123776] or LOC542360 [nrx1] or LOC100191960 [GRMZM2G123776].
- ATP + dCMP <=> ADP + dCDP in the  Mesophyll plastid. ATP dCMP phosphotransferase, encoded by GRMZM2G067453 or LOC100283047 [GRMZM2G079944] or LOC100282335 [GRMZM5G801436] or LOC100283047 [GRMZM2G079944] or LOC100193828 [GRMZM2G149281] or LOC100282335 [GRMZM5G801436] or LOC100193828 [GRMZM2G149281].
- H2O + dCDP => Orthophosphate + dCMP in the  Mesophyll plastid. dCDP nucleotidohydrolase, no gene assigned.
- H2O + dCMP <=> Ammonia + dUMP in the  Mesophyll plastid. dCMP aminohydrolase, encoded by LOC100285892 [GRMZM2G124091] or LOC100272576 [GRMZM5G840909].
- ATP + Deoxyuridine <=> ADP + dUMP in the  Mesophyll plastid. ATP deoxyuridine 5'-phosphotransferase, encoded by LOC100144301 [GRMZM2G048821].
- 5,10-Methylenetetrahydrofolate + dUMP <=> Dihydrofolate + dTMP in the  Mesophyll plastid. 5,10-Methylenetetrahydrofolate dUMP C-methyltransferase, encoded by LOC100286018 [GRMZM2G139880].
- ATP + Thymidine <=> ADP + dTMP in the  Mesophyll plastid. ATP thymidine 5'-phosphotransferase, encoded by LOC100144301 [GRMZM2G048821].
- H2O + dTMP => Orthophosphate + Thymidine in the  Mesophyll plastid. Thymidylate 5'-phosphohydrolase, no gene assigned.
- Orthophosphate + Thymidine => Thymine + 2-Deoxy-D-Ribose 1-Phosphate in the  Mesophyll plastid. thymidine phosphate deoxy-alpha-D-ribosyltransferase, no gene assigned.
- H+ + NADPH + Thymine => NADP + 5,6-Dihydrothymine in the  Mesophyll plastid. 5,6-Dihydrothymine NADP+ oxidoreductase, encoded by LOC100274265 [GRMZM2G181505] or AC204690.4_FGP005.
- H2O + 5,6-Dihydrothymine => 3-Ureido-Isobutyrate in the  Mesophyll plastid. 5,6-Dihydrothymine amidohydrolase, encoded by LOC100272767 [GRMZM2G020002].
- H2O + 3-Ureido-Isobutyrate => CO2 + Ammonia + 3-Aminoisobutyric Acid in the  Mesophyll plastid. 3-Ureidoisobutyrate amidohydrolase, encoded by LOC100283449 [GRMZM2G077673].
- ATP + dTMP => ADP + dTDP in the  Mesophyll plastid. ATP dTMP phosphotransferase, encoded by GRMZM2G307470 or LOC103654955 [GRMZM2G023399] or GRMZM2G307470 or LOC103649177 [GRMZM5G883511] or GRMZM2G307470 or AC187088.3_FGP002 or GRMZM2G307470 or LOC100275842 [GRMZM2G031620] or GRMZM2G307470 or LOC100281735 [GRMZM2G141009] or GRMZM2G307470 or LOC100282335 [GRMZM5G801436] or GRMZM2G307470 or LOC100382527 [GRMZM2G030628] or GRMZM2G307470 or LOC100193828 [GRMZM2G149281] or GRMZM2G307470 or LOC103647875 [GRMZM2G141551] or GRMZM2G307470 or GRMZM2G000129 or LOC103654955 [GRMZM2G023399] or LOC103649177 [GRMZM5G883511] or LOC103654955 [GRMZM2G023399] or AC187088.3_FGP002 or LOC103654955 [GRMZM2G023399] or LOC100275842 [GRMZM2G031620] or LOC103654955 [GRMZM2G023399] or LOC100281735 [GRMZM2G141009] or LOC103654955 [GRMZM2G023399] or LOC100282335 [GRMZM5G801436] or LOC103654955 [GRMZM2G023399] or LOC100382527 [GRMZM2G030628] or LOC103654955 [GRMZM2G023399] or LOC100193828 [GRMZM2G149281] or LOC103654955 [GRMZM2G023399] or LOC103647875 [GRMZM2G141551] or LOC103654955 [GRMZM2G023399] or GRMZM2G000129 or LOC103649177 [GRMZM5G883511] or AC187088.3_FGP002 or LOC103649177 [GRMZM5G883511] or LOC100275842 [GRMZM2G031620] or LOC103649177 [GRMZM5G883511] or LOC100281735 [GRMZM2G141009] or LOC103649177 [GRMZM5G883511] or LOC100282335 [GRMZM5G801436] or LOC103649177 [GRMZM5G883511] or LOC100382527 [GRMZM2G030628] or LOC103649177 [GRMZM5G883511] or LOC100193828 [GRMZM2G149281] or LOC103649177 [GRMZM5G883511] or LOC103647875 [GRMZM2G141551] or LOC103649177 [GRMZM5G883511] or GRMZM2G000129 or AC187088.3_FGP002 or LOC100275842 [GRMZM2G031620] or AC187088.3_FGP002 or LOC100281735 [GRMZM2G141009] or AC187088.3_FGP002 or LOC100282335 [GRMZM5G801436] or AC187088.3_FGP002 or LOC100382527 [GRMZM2G030628] or AC187088.3_FGP002 or LOC100193828 [GRMZM2G149281] or AC187088.3_FGP002 or LOC103647875 [GRMZM2G141551] or AC187088.3_FGP002 or GRMZM2G000129 or LOC100275842 [GRMZM2G031620] or LOC100281735 [GRMZM2G141009] or LOC100275842 [GRMZM2G031620] or LOC100282335 [GRMZM5G801436] or LOC100275842 [GRMZM2G031620] or LOC100382527 [GRMZM2G030628] or LOC100275842 [GRMZM2G031620] or LOC100193828 [GRMZM2G149281] or LOC100275842 [GRMZM2G031620] or LOC103647875 [GRMZM2G141551] or LOC100275842 [GRMZM2G031620] or GRMZM2G000129 or LOC100281735 [GRMZM2G141009] or LOC100282335 [GRMZM5G801436] or LOC100281735 [GRMZM2G141009] or LOC100382527 [GRMZM2G030628] or LOC100281735 [GRMZM2G141009] or LOC100193828 [GRMZM2G149281] or LOC100281735 [GRMZM2G141009] or LOC103647875 [GRMZM2G141551] or LOC100281735 [GRMZM2G141009] or GRMZM2G000129 or LOC100282335 [GRMZM5G801436] or LOC100382527 [GRMZM2G030628] or LOC100282335 [GRMZM5G801436] or LOC100193828 [GRMZM2G149281] or LOC100282335 [GRMZM5G801436] or LOC103647875 [GRMZM2G141551] or LOC100282335 [GRMZM5G801436] or GRMZM2G000129 or LOC100382527 [GRMZM2G030628] or LOC100193828 [GRMZM2G149281] or LOC100382527 [GRMZM2G030628] or LOC103647875 [GRMZM2G141551] or LOC100382527 [GRMZM2G030628] or GRMZM2G000129 or LOC100193828 [GRMZM2G149281] or LOC103647875 [GRMZM2G141551] or LOC100193828 [GRMZM2G149281] or GRMZM2G000129 or LOC103647875 [GRMZM2G141551] or GRMZM2G000129.
- H2O + dTDP => Orthophosphate + dTMP in the  Mesophyll plastid. dTDP phosphohydrolase, encoded by NP_001147985.
- ATP + dTDP => ADP + dTTP in the  Mesophyll plastid. ATP dTDP phosphotransferase, encoded by LOC100285401 [GRMZM2G095302] or GRMZM2G050994 or LOC100285401 [GRMZM2G095302] or GRMZM2G163679 or LOC100285401 [GRMZM2G095302] or GRMZM2G023191 or LOC100285401 [GRMZM2G095302] or GRMZM2G142967 or LOC100285401 [GRMZM2G095302] or GRMZM2G029926 or LOC100285401 [GRMZM2G095302] or GRMZM2G179854 or LOC100285401 [GRMZM2G095302] or GRMZM2G097084 or LOC100285401 [GRMZM2G095302] or GRMZM2G165083 or LOC100285401 [GRMZM2G095302] or LOC100283790 [GRMZM2G013478] or LOC100285401 [GRMZM2G095302] or LOC103642518 [GRMZM2G107616] or LOC100285401 [GRMZM2G095302] or LOC100283650 [GRMZM2G125893] or LOC100285401 [GRMZM2G095302] or ndk1 or LOC100285401 [GRMZM2G095302] or LOC100283855 [GRMZM5G833747] or LOC100285401 [GRMZM2G095302] or LOC100282166 [GRMZM2G060464] or LOC100285401 [GRMZM2G095302] or LOC103648617 [GRMZM2G106099] or LOC100285401 [GRMZM2G095302] or GRMZM2G001524 or LOC100285401 [GRMZM2G095302] or GRMZM2G178576 or GRMZM2G050994 or GRMZM2G163679 or GRMZM2G050994 or GRMZM2G023191 or GRMZM2G050994 or GRMZM2G142967 or GRMZM2G050994 or GRMZM2G029926 or GRMZM2G050994 or GRMZM2G179854 or GRMZM2G050994 or GRMZM2G097084 or GRMZM2G050994 or GRMZM2G165083 or GRMZM2G050994 or LOC100283790 [GRMZM2G013478] or GRMZM2G050994 or LOC103642518 [GRMZM2G107616] or GRMZM2G050994 or LOC100283650 [GRMZM2G125893] or GRMZM2G050994 or ndk1 or GRMZM2G050994 or LOC100283855 [GRMZM5G833747] or GRMZM2G050994 or LOC100282166 [GRMZM2G060464] or GRMZM2G050994 or LOC103648617 [GRMZM2G106099] or GRMZM2G050994 or GRMZM2G001524 or GRMZM2G050994 or GRMZM2G178576 or GRMZM2G163679 or GRMZM2G023191 or GRMZM2G163679 or GRMZM2G142967 or GRMZM2G163679 or GRMZM2G029926 or GRMZM2G163679 or GRMZM2G179854 or GRMZM2G163679 or GRMZM2G097084 or GRMZM2G163679 or GRMZM2G165083 or GRMZM2G163679 or LOC100283790 [GRMZM2G013478] or GRMZM2G163679 or LOC103642518 [GRMZM2G107616] or GRMZM2G163679 or LOC100283650 [GRMZM2G125893] or GRMZM2G163679 or ndk1 or GRMZM2G163679 or LOC100283855 [GRMZM5G833747] or GRMZM2G163679 or LOC100282166 [GRMZM2G060464] or GRMZM2G163679 or LOC103648617 [GRMZM2G106099] or GRMZM2G163679 or GRMZM2G001524 or GRMZM2G163679 or GRMZM2G178576 or GRMZM2G023191 or GRMZM2G142967 or GRMZM2G023191 or GRMZM2G029926 or GRMZM2G023191 or GRMZM2G179854 or GRMZM2G023191 or GRMZM2G097084 or GRMZM2G023191 or GRMZM2G165083 or GRMZM2G023191 or LOC100283790 [GRMZM2G013478] or GRMZM2G023191 or LOC103642518 [GRMZM2G107616] or GRMZM2G023191 or LOC100283650 [GRMZM2G125893] or GRMZM2G023191 or ndk1 or GRMZM2G023191 or LOC100283855 [GRMZM5G833747] or GRMZM2G023191 or LOC100282166 [GRMZM2G060464] or GRMZM2G023191 or LOC103648617 [GRMZM2G106099] or GRMZM2G023191 or GRMZM2G001524 or GRMZM2G023191 or GRMZM2G178576 or GRMZM2G142967 or GRMZM2G029926 or GRMZM2G142967 or GRMZM2G179854 or GRMZM2G142967 or GRMZM2G097084 or GRMZM2G142967 or GRMZM2G165083 or GRMZM2G142967 or LOC100283790 [GRMZM2G013478] or GRMZM2G142967 or LOC103642518 [GRMZM2G107616] or GRMZM2G142967 or LOC100283650 [GRMZM2G125893] or GRMZM2G142967 or ndk1 or GRMZM2G142967 or LOC100283855 [GRMZM5G833747] or GRMZM2G142967 or LOC100282166 [GRMZM2G060464] or GRMZM2G142967 or LOC103648617 [GRMZM2G106099] or GRMZM2G142967 or GRMZM2G001524 or GRMZM2G142967 or GRMZM2G178576 or GRMZM2G029926 or GRMZM2G179854 or GRMZM2G029926 or GRMZM2G097084 or GRMZM2G029926 or GRMZM2G165083 or GRMZM2G029926 or LOC100283790 [GRMZM2G013478] or GRMZM2G029926 or LOC103642518 [GRMZM2G107616] or GRMZM2G029926 or LOC100283650 [GRMZM2G125893] or GRMZM2G029926 or ndk1 or GRMZM2G029926 or LOC100283855 [GRMZM5G833747] or GRMZM2G029926 or LOC100282166 [GRMZM2G060464] or GRMZM2G029926 or LOC103648617 [GRMZM2G106099] or GRMZM2G029926 or GRMZM2G001524 or GRMZM2G029926 or GRMZM2G178576 or GRMZM2G179854 or GRMZM2G097084 or GRMZM2G179854 or GRMZM2G165083 or GRMZM2G179854 or LOC100283790 [GRMZM2G013478] or GRMZM2G179854 or LOC103642518 [GRMZM2G107616] or GRMZM2G179854 or LOC100283650 [GRMZM2G125893] or GRMZM2G179854 or ndk1 or GRMZM2G179854 or LOC100283855 [GRMZM5G833747] or GRMZM2G179854 or LOC100282166 [GRMZM2G060464] or GRMZM2G179854 or LOC103648617 [GRMZM2G106099] or GRMZM2G179854 or GRMZM2G001524 or GRMZM2G179854 or GRMZM2G178576 or GRMZM2G097084 or GRMZM2G165083 or GRMZM2G097084 or LOC100283790 [GRMZM2G013478] or GRMZM2G097084 or LOC103642518 [GRMZM2G107616] or GRMZM2G097084 or LOC100283650 [GRMZM2G125893] or GRMZM2G097084 or ndk1 or GRMZM2G097084 or LOC100283855 [GRMZM5G833747] or GRMZM2G097084 or LOC100282166 [GRMZM2G060464] or GRMZM2G097084 or LOC103648617 [GRMZM2G106099] or GRMZM2G097084 or GRMZM2G001524 or GRMZM2G097084 or GRMZM2G178576 or GRMZM2G165083 or LOC100283790 [GRMZM2G013478] or GRMZM2G165083 or LOC103642518 [GRMZM2G107616] or GRMZM2G165083 or LOC100283650 [GRMZM2G125893] or GRMZM2G165083 or ndk1 or GRMZM2G165083 or LOC100283855 [GRMZM5G833747] or GRMZM2G165083 or LOC100282166 [GRMZM2G060464] or GRMZM2G165083 or LOC103648617 [GRMZM2G106099] or GRMZM2G165083 or GRMZM2G001524 or GRMZM2G165083 or GRMZM2G178576 or LOC100283790 [GRMZM2G013478] or LOC103642518 [GRMZM2G107616] or LOC100283790 [GRMZM2G013478] or LOC100283650 [GRMZM2G125893] or LOC100283790 [GRMZM2G013478] or ndk1 or LOC100283790 [GRMZM2G013478] or LOC100283855 [GRMZM5G833747] or LOC100283790 [GRMZM2G013478] or LOC100282166 [GRMZM2G060464] or LOC100283790 [GRMZM2G013478] or LOC103648617 [GRMZM2G106099] or LOC100283790 [GRMZM2G013478] or GRMZM2G001524 or LOC100283790 [GRMZM2G013478] or GRMZM2G178576 or LOC103642518 [GRMZM2G107616] or LOC100283650 [GRMZM2G125893] or LOC103642518 [GRMZM2G107616] or ndk1 or LOC103642518 [GRMZM2G107616] or LOC100283855 [GRMZM5G833747] or LOC103642518 [GRMZM2G107616] or LOC100282166 [GRMZM2G060464] or LOC103642518 [GRMZM2G107616] or LOC103648617 [GRMZM2G106099] or LOC103642518 [GRMZM2G107616] or GRMZM2G001524 or LOC103642518 [GRMZM2G107616] or GRMZM2G178576 or LOC100283650 [GRMZM2G125893] or ndk1 or LOC100283650 [GRMZM2G125893] or LOC100283855 [GRMZM5G833747] or LOC100283650 [GRMZM2G125893] or LOC100282166 [GRMZM2G060464] or LOC100283650 [GRMZM2G125893] or LOC103648617 [GRMZM2G106099] or LOC100283650 [GRMZM2G125893] or GRMZM2G001524 or LOC100283650 [GRMZM2G125893] or GRMZM2G178576 or ndk1 or LOC100283855 [GRMZM5G833747] or ndk1 or LOC100282166 [GRMZM2G060464] or ndk1 or LOC103648617 [GRMZM2G106099] or ndk1 or GRMZM2G001524 or ndk1 or GRMZM2G178576 or LOC100283855 [GRMZM5G833747] or LOC100282166 [GRMZM2G060464] or LOC100283855 [GRMZM5G833747] or LOC103648617 [GRMZM2G106099] or LOC100283855 [GRMZM5G833747] or GRMZM2G001524 or LOC100283855 [GRMZM5G833747] or GRMZM2G178576 or LOC100282166 [GRMZM2G060464] or LOC103648617 [GRMZM2G106099] or LOC100282166 [GRMZM2G060464] or GRMZM2G001524 or LOC100282166 [GRMZM2G060464] or GRMZM2G178576 or LOC103648617 [GRMZM2G106099] or GRMZM2G001524 or LOC103648617 [GRMZM2G106099] or GRMZM2G178576 or GRMZM2G001524 or GRMZM2G178576 or LOC100283790 [GRMZM2G013478].
- H2O + dCMP => Orthophosphate + Deoxycytidine in the  Mesophyll plastid. 2'-Deoxycytidine 5'-monophosphate phosphohydrolase, encoded by LOC100284704 [GRMZM2G102404] or LOC100280755 [GRMZM2G037379].
- H2O + Deoxycytidine <=> Ammonia + Deoxyuridine in the  Mesophyll plastid. Deoxycytidine aminohydrolase, encoded by LOC100283606 [GRMZM2G380088].
- ATP + dCDP => ADP + dCTP in the  Mesophyll plastid. ATP dCDP phosphotransferase, encoded by LOC100285401 [GRMZM2G095302] or GRMZM2G050994 or LOC100285401 [GRMZM2G095302] or GRMZM2G163679 or LOC100285401 [GRMZM2G095302] or GRMZM2G023191 or LOC100285401 [GRMZM2G095302] or GRMZM2G142967 or LOC100285401 [GRMZM2G095302] or GRMZM2G029926 or LOC100285401 [GRMZM2G095302] or GRMZM2G179854 or LOC100285401 [GRMZM2G095302] or GRMZM2G097084 or LOC100285401 [GRMZM2G095302] or GRMZM2G165083 or LOC100285401 [GRMZM2G095302] or LOC100283790 [GRMZM2G013478] or LOC100285401 [GRMZM2G095302] or LOC103642518 [GRMZM2G107616] or LOC100285401 [GRMZM2G095302] or LOC100283650 [GRMZM2G125893] or LOC100285401 [GRMZM2G095302] or ndk1 or LOC100285401 [GRMZM2G095302] or LOC100283855 [GRMZM5G833747] or LOC100285401 [GRMZM2G095302] or LOC100282166 [GRMZM2G060464] or LOC100285401 [GRMZM2G095302] or LOC103648617 [GRMZM2G106099] or LOC100285401 [GRMZM2G095302] or GRMZM2G001524 or LOC100285401 [GRMZM2G095302] or GRMZM2G178576 or GRMZM2G050994 or GRMZM2G163679 or GRMZM2G050994 or GRMZM2G023191 or GRMZM2G050994 or GRMZM2G142967 or GRMZM2G050994 or GRMZM2G029926 or GRMZM2G050994 or GRMZM2G179854 or GRMZM2G050994 or GRMZM2G097084 or GRMZM2G050994 or GRMZM2G165083 or GRMZM2G050994 or LOC100283790 [GRMZM2G013478] or GRMZM2G050994 or LOC103642518 [GRMZM2G107616] or GRMZM2G050994 or LOC100283650 [GRMZM2G125893] or GRMZM2G050994 or ndk1 or GRMZM2G050994 or LOC100283855 [GRMZM5G833747] or GRMZM2G050994 or LOC100282166 [GRMZM2G060464] or GRMZM2G050994 or LOC103648617 [GRMZM2G106099] or GRMZM2G050994 or GRMZM2G001524 or GRMZM2G050994 or GRMZM2G178576 or GRMZM2G163679 or GRMZM2G023191 or GRMZM2G163679 or GRMZM2G142967 or GRMZM2G163679 or GRMZM2G029926 or GRMZM2G163679 or GRMZM2G179854 or GRMZM2G163679 or GRMZM2G097084 or GRMZM2G163679 or GRMZM2G165083 or GRMZM2G163679 or LOC100283790 [GRMZM2G013478] or GRMZM2G163679 or LOC103642518 [GRMZM2G107616] or GRMZM2G163679 or LOC100283650 [GRMZM2G125893] or GRMZM2G163679 or ndk1 or GRMZM2G163679 or LOC100283855 [GRMZM5G833747] or GRMZM2G163679 or LOC100282166 [GRMZM2G060464] or GRMZM2G163679 or LOC103648617 [GRMZM2G106099] or GRMZM2G163679 or GRMZM2G001524 or GRMZM2G163679 or GRMZM2G178576 or GRMZM2G023191 or GRMZM2G142967 or GRMZM2G023191 or GRMZM2G029926 or GRMZM2G023191 or GRMZM2G179854 or GRMZM2G023191 or GRMZM2G097084 or GRMZM2G023191 or GRMZM2G165083 or GRMZM2G023191 or LOC100283790 [GRMZM2G013478] or GRMZM2G023191 or LOC103642518 [GRMZM2G107616] or GRMZM2G023191 or LOC100283650 [GRMZM2G125893] or GRMZM2G023191 or ndk1 or GRMZM2G023191 or LOC100283855 [GRMZM5G833747] or GRMZM2G023191 or LOC100282166 [GRMZM2G060464] or GRMZM2G023191 or LOC103648617 [GRMZM2G106099] or GRMZM2G023191 or GRMZM2G001524 or GRMZM2G023191 or GRMZM2G178576 or GRMZM2G142967 or GRMZM2G029926 or GRMZM2G142967 or GRMZM2G179854 or GRMZM2G142967 or GRMZM2G097084 or GRMZM2G142967 or GRMZM2G165083 or GRMZM2G142967 or LOC100283790 [GRMZM2G013478] or GRMZM2G142967 or LOC103642518 [GRMZM2G107616] or GRMZM2G142967 or LOC100283650 [GRMZM2G125893] or GRMZM2G142967 or ndk1 or GRMZM2G142967 or LOC100283855 [GRMZM5G833747] or GRMZM2G142967 or LOC100282166 [GRMZM2G060464] or GRMZM2G142967 or LOC103648617 [GRMZM2G106099] or GRMZM2G142967 or GRMZM2G001524 or GRMZM2G142967 or GRMZM2G178576 or GRMZM2G029926 or GRMZM2G179854 or GRMZM2G029926 or GRMZM2G097084 or GRMZM2G029926 or GRMZM2G165083 or GRMZM2G029926 or LOC100283790 [GRMZM2G013478] or GRMZM2G029926 or LOC103642518 [GRMZM2G107616] or GRMZM2G029926 or LOC100283650 [GRMZM2G125893] or GRMZM2G029926 or ndk1 or GRMZM2G029926 or LOC100283855 [GRMZM5G833747] or GRMZM2G029926 or LOC100282166 [GRMZM2G060464] or GRMZM2G029926 or LOC103648617 [GRMZM2G106099] or GRMZM2G029926 or GRMZM2G001524 or GRMZM2G029926 or GRMZM2G178576 or GRMZM2G179854 or GRMZM2G097084 or GRMZM2G179854 or GRMZM2G165083 or GRMZM2G179854 or LOC100283790 [GRMZM2G013478] or GRMZM2G179854 or LOC103642518 [GRMZM2G107616] or GRMZM2G179854 or LOC100283650 [GRMZM2G125893] or GRMZM2G179854 or ndk1 or GRMZM2G179854 or LOC100283855 [GRMZM5G833747] or GRMZM2G179854 or LOC100282166 [GRMZM2G060464] or GRMZM2G179854 or LOC103648617 [GRMZM2G106099] or GRMZM2G179854 or GRMZM2G001524 or GRMZM2G179854 or GRMZM2G178576 or GRMZM2G097084 or GRMZM2G165083 or GRMZM2G097084 or LOC100283790 [GRMZM2G013478] or GRMZM2G097084 or LOC103642518 [GRMZM2G107616] or GRMZM2G097084 or LOC100283650 [GRMZM2G125893] or GRMZM2G097084 or ndk1 or GRMZM2G097084 or LOC100283855 [GRMZM5G833747] or GRMZM2G097084 or LOC100282166 [GRMZM2G060464] or GRMZM2G097084 or LOC103648617 [GRMZM2G106099] or GRMZM2G097084 or GRMZM2G001524 or GRMZM2G097084 or GRMZM2G178576 or GRMZM2G165083 or LOC100283790 [GRMZM2G013478] or GRMZM2G165083 or LOC103642518 [GRMZM2G107616] or GRMZM2G165083 or LOC100283650 [GRMZM2G125893] or GRMZM2G165083 or ndk1 or GRMZM2G165083 or LOC100283855 [GRMZM5G833747] or GRMZM2G165083 or LOC100282166 [GRMZM2G060464] or GRMZM2G165083 or LOC103648617 [GRMZM2G106099] or GRMZM2G165083 or GRMZM2G001524 or GRMZM2G165083 or GRMZM2G178576 or LOC100283790 [GRMZM2G013478] or LOC103642518 [GRMZM2G107616] or LOC100283790 [GRMZM2G013478] or LOC100283650 [GRMZM2G125893] or LOC100283790 [GRMZM2G013478] or ndk1 or LOC100283790 [GRMZM2G013478] or LOC100283855 [GRMZM5G833747] or LOC100283790 [GRMZM2G013478] or LOC100282166 [GRMZM2G060464] or LOC100283790 [GRMZM2G013478] or LOC103648617 [GRMZM2G106099] or LOC100283790 [GRMZM2G013478] or GRMZM2G001524 or LOC100283790 [GRMZM2G013478] or GRMZM2G178576 or LOC103642518 [GRMZM2G107616] or LOC100283650 [GRMZM2G125893] or LOC103642518 [GRMZM2G107616] or ndk1 or LOC103642518 [GRMZM2G107616] or LOC100283855 [GRMZM5G833747] or LOC103642518 [GRMZM2G107616] or LOC100282166 [GRMZM2G060464] or LOC103642518 [GRMZM2G107616] or LOC103648617 [GRMZM2G106099] or LOC103642518 [GRMZM2G107616] or GRMZM2G001524 or LOC103642518 [GRMZM2G107616] or GRMZM2G178576 or LOC100283650 [GRMZM2G125893] or ndk1 or LOC100283650 [GRMZM2G125893] or LOC100283855 [GRMZM5G833747] or LOC100283650 [GRMZM2G125893] or LOC100282166 [GRMZM2G060464] or LOC100283650 [GRMZM2G125893] or LOC103648617 [GRMZM2G106099] or LOC100283650 [GRMZM2G125893] or GRMZM2G001524 or LOC100283650 [GRMZM2G125893] or GRMZM2G178576 or ndk1 or LOC100283855 [GRMZM5G833747] or ndk1 or LOC100282166 [GRMZM2G060464] or ndk1 or LOC103648617 [GRMZM2G106099] or ndk1 or GRMZM2G001524 or ndk1 or GRMZM2G178576 or LOC100283855 [GRMZM5G833747] or LOC100282166 [GRMZM2G060464] or LOC100283855 [GRMZM5G833747] or LOC103648617 [GRMZM2G106099] or LOC100283855 [GRMZM5G833747] or GRMZM2G001524 or LOC100283855 [GRMZM5G833747] or GRMZM2G178576 or LOC100282166 [GRMZM2G060464] or LOC103648617 [GRMZM2G106099] or LOC100282166 [GRMZM2G060464] or GRMZM2G001524 or LOC100282166 [GRMZM2G060464] or GRMZM2G178576 or LOC103648617 [GRMZM2G106099] or GRMZM2G001524 or LOC103648617 [GRMZM2G106099] or GRMZM2G178576 or GRMZM2G001524 or GRMZM2G178576 or LOC100283790 [GRMZM2G013478].
- H2O + dCTP => Ammonia + dUTP in the  Mesophyll plastid. dCTP aminohydrolase, no gene assigned.
- GTP + Cytidine => GDP + CMP in the  Bundle sheath plastid. GTP cytidine 5'-phosphotransferase, no gene assigned.
- GTP + Cytidine => CMP + GDP in the  Mesophyll plastid. GTP cytidine 5'-phosphotransferase, no gene assigned.
- ATP + Ammonia + UTP => ADP + Orthophosphate + CTP in the  Bundle sheath cytosol. UTP ammonia ligase (ADP-forming), encoded by LOC100285653 [GRMZM2G153058].
- ATP + Ammonia + UTP => ADP + Orthophosphate + CTP in the  Mesophyll cytosol. UTP ammonia ligase (ADP-forming), encoded by LOC100285653 [GRMZM2G153058].
- H2O + 2 ATP + HCO3 + Gln => 2 ADP + Orthophosphate + Glt + Carbamoyl Phosphate in the  Bundle sheath mitochondria. hydrogen-carbonate L-glutamine amido-ligase (ADP-forming, carbamate-phosphorylating), encoded by LOC100273931 [GRMZM2G147450].
- H2O + 2 ATP + HCO3 + Gln => Orthophosphate + 2 ADP + Glt + Carbamoyl Phosphate in the  Bundle sheath plastid. hydrogen-carbonate L-glutamine amido-ligase (ADP-forming, carbamate-phosphorylating), encoded by LOC100273931 [GRMZM2G147450].
- Carbamoyl Phosphate + L-Aspartate => Orthophosphate + Carbamyul-L-Aspartate in the  Bundle sheath plastid. carbamoyl-phosphate L-aspartate carbamoyltransferase, encoded by LOC100282482 [GRMZM2G080380].
- Carbamyul-L-Aspartate => H2O + (S)-Dihydroorotate in the  Bundle sheath plastid. (S)-dihydroorotate amidohydrolase, encoded by LOC100274212 [GRMZM2G173413] or LOC100193190 [GRMZM2G021704].
- Fum + (S)-Dihydroorotate => Suc + Orotate in the  Bundle sheath plastid. (S)-dihydroorotate fumarate oxidoreductase, encoded by NP_001142101 or NP_001152058.
- (S)-Dihydroorotate + Quinone <=> Orotate + Hydroquinone in the  Bundle sheath plastid. (S)-dihydroorotate quinone oxidoreductase, encoded by LOC100285695 [GRMZM2G043776].
- 5-Phospho-Alpha-D-Ribose 1-Diphosphate + Orotate => Diphosphate + Orotidine 5'-Phosphate in the  Bundle sheath plastid. Orotidine-5'-phosphate diphosphate phospho-alpha-D-ribosyl-transferase, encoded by GRMZM2G109472.
- Orotidine 5'-Phosphate => CO2 + UMP in the  Bundle sheath plastid. orotidine-5'-phosphate carboxy-lyase (UMP-forming), encoded by GRMZM2G109472.
- H2O + 2 ATP + Gln + HCO3 => Glt + 2 ADP + Orthophosphate + Carbamoyl Phosphate in the  Mesophyll mitochondria. hydrogen-carbonate L-glutamine amido-ligase (ADP-forming, carbamate-phosphorylating), encoded by LOC100273931 [GRMZM2G147450].
- H2O + 2 ATP + Gln + HCO3 => Orthophosphate + 2 ADP + Carbamoyl Phosphate + Glt in the  Mesophyll plastid. hydrogen-carbonate L-glutamine amido-ligase (ADP-forming, carbamate-phosphorylating), encoded by LOC100273931 [GRMZM2G147450].
- L-Aspartate + Carbamoyl Phosphate => Orthophosphate + Carbamyul-L-Aspartate in the  Mesophyll plastid. carbamoyl-phosphate L-aspartate carbamoyltransferase, encoded by LOC100282482 [GRMZM2G080380].
- Carbamyul-L-Aspartate => H2O + (S)-Dihydroorotate in the  Mesophyll plastid. (S)-dihydroorotate amidohydrolase, encoded by LOC100274212 [GRMZM2G173413] or LOC100193190 [GRMZM2G021704].
- (S)-Dihydroorotate + Quinone <=> Orotate + Hydroquinone in the  Mesophyll plastid. (S)-dihydroorotate quinone oxidoreductase, encoded by LOC100285695 [GRMZM2G043776].
- Orotate + 5-Phospho-Alpha-D-Ribose 1-Diphosphate => Diphosphate + Orotidine 5'-Phosphate in the  Mesophyll plastid. Orotidine-5'-phosphate diphosphate phospho-alpha-D-ribosyl-transferase, encoded by GRMZM2G109472.
- Orotidine 5'-Phosphate => CO2 + UMP in the  Mesophyll plastid. orotidine-5'-phosphate carboxy-lyase (UMP-forming), encoded by GRMZM2G109472.
- H2O + UTP => Diphosphate + UMP in the  Bundle sheath cytosol. Uridine triphosphate pyrophosphohydrolase, encoded by LOC100283993 [GRMZM2G020295].
- H2O + UTP => Diphosphate + UMP in the  Bundle sheath mitochondria. Uridine triphosphate pyrophosphohydrolase, encoded by LOC100283993 [GRMZM2G020295].
- H2O + UTP => Diphosphate + UMP in the  Bundle Sheath Peroxisome. Uridine triphosphate pyrophosphohydrolase, encoded by LOC100283993 [GRMZM2G020295].
- H2O + UTP => Diphosphate + UMP in the  Mesophyll cytosol. Uridine triphosphate pyrophosphohydrolase, encoded by LOC100283993 [GRMZM2G020295].
- H2O + UTP => Diphosphate + UMP in the  Mesophyll mitochondria. Uridine triphosphate pyrophosphohydrolase, encoded by LOC100283993 [GRMZM2G020295].
- H2O + UTP => Diphosphate + UMP in the  Mesophyll plasma membrane. Uridine triphosphate pyrophosphohydrolase, encoded by LOC100283993 [GRMZM2G020295].
- H2O + UMP => Orthophosphate + Uridine in the  Mesophyll plasma membrane. Uridine 5'-monophosphate phosphohydrolase, encoded by LOC100284704 [GRMZM2G102404] or LOC100280755 [GRMZM2G037379].
- H2O + Cytosine => Ammonia + Uracil in the  Mesophyll plastid. Cytosine aminohydrolase, no gene assigned.
- ATP + Thymidine <=> ADP + dTMP in the  Bundle sheath cytosol. ATP thymidine 5'-phosphotransferase, encoded by LOC100144301 [GRMZM2G048821].
- ATP + Thymidine <=> ADP + dTMP in the  Bundle sheath mitochondria. ATP thymidine 5'-phosphotransferase, encoded by LOC100144301 [GRMZM2G048821].
- ATP + Thymidine <=> ADP + dTMP in the  Bundle Sheath Peroxisome. ATP thymidine 5'-phosphotransferase, encoded by LOC100144301 [GRMZM2G048821].
- ATP + Thymidine <=> ADP + dTMP in the  Mesophyll cytosol. ATP thymidine 5'-phosphotransferase, encoded by LOC100144301 [GRMZM2G048821].
- ATP + Thymidine <=> ADP + dTMP in the  Mesophyll mitochondria. ATP thymidine 5'-phosphotransferase, encoded by LOC100144301 [GRMZM2G048821].
- ATP + Thymidine <=> ADP + dTMP in the  Mesophyll plasma membrane. ATP thymidine 5'-phosphotransferase, encoded by LOC100144301 [GRMZM2G048821].
- H2O + dCMP <=> Ammonia + dUMP in the  Bundle sheath mitochondria. dCMP aminohydrolase, encoded by LOC100285892 [GRMZM2G124091] or LOC100272576 [GRMZM5G840909].
- H2O + dCMP <=> Ammonia + dUMP in the  Bundle Sheath Peroxisome. dCMP aminohydrolase, encoded by LOC100285892 [GRMZM2G124091] or LOC100272576 [GRMZM5G840909].
- H2O + dCMP <=> Ammonia + dUMP in the  Mesophyll mitochondria. dCMP aminohydrolase, encoded by LOC100285892 [GRMZM2G124091] or LOC100272576 [GRMZM5G840909].
- ATP + dCMP <=> ADP + dCDP in the  Bundle sheath mitochondria. ATP dCMP phosphotransferase, encoded by GRMZM2G067453 or LOC100283047 [GRMZM2G079944] or LOC100282335 [GRMZM5G801436] or LOC100283047 [GRMZM2G079944] or LOC100193828 [GRMZM2G149281] or LOC100282335 [GRMZM5G801436] or LOC100193828 [GRMZM2G149281].
- ATP + dCMP <=> ADP + dCDP in the  Bundle Sheath Peroxisome. ATP dCMP phosphotransferase, encoded by GRMZM2G067453 or LOC100283047 [GRMZM2G079944] or LOC100282335 [GRMZM5G801436] or LOC100283047 [GRMZM2G079944] or LOC100193828 [GRMZM2G149281] or LOC100282335 [GRMZM5G801436] or LOC100193828 [GRMZM2G149281].
- ATP + dCMP <=> ADP + dCDP in the  Mesophyll mitochondria. ATP dCMP phosphotransferase, encoded by GRMZM2G067453 or LOC100283047 [GRMZM2G079944] or LOC100282335 [GRMZM5G801436] or LOC100283047 [GRMZM2G079944] or LOC100193828 [GRMZM2G149281] or LOC100282335 [GRMZM5G801436] or LOC100193828 [GRMZM2G149281].
- Fum + (S)-Dihydroorotate => Suc + Orotate in the  Bundle sheath cytosol. (S)-dihydroorotate fumarate oxidoreductase, encoded by NP_001142101 or NP_001152058.
- (S)-Dihydroorotate + Quinone <=> Orotate + Hydroquinone in the  Bundle sheath cytosol. (S)-dihydroorotate quinone oxidoreductase, encoded by LOC100285695 [GRMZM2G043776].
- Fum + (S)-Dihydroorotate => Suc + Orotate in the  Bundle sheath mitochondria. (S)-dihydroorotate fumarate oxidoreductase, encoded by NP_001142101 or NP_001152058.
- (S)-Dihydroorotate + Quinone <=> Orotate + Hydroquinone in the  Bundle sheath mitochondria. (S)-dihydroorotate quinone oxidoreductase, encoded by LOC100285695 [GRMZM2G043776].
- Fum + (S)-Dihydroorotate => Suc + Orotate in the  Bundle Sheath Peroxisome. (S)-dihydroorotate fumarate oxidoreductase, encoded by NP_001142101 or NP_001152058.
- (S)-Dihydroorotate + Quinone <=> Orotate + Hydroquinone in the  Bundle Sheath Peroxisome. (S)-dihydroorotate quinone oxidoreductase, encoded by LOC100285695 [GRMZM2G043776].
- Fum + (S)-Dihydroorotate => Suc + Orotate in the  Mesophyll cytosol. (S)-dihydroorotate fumarate oxidoreductase, encoded by NP_001142101 or NP_001152058.
- (S)-Dihydroorotate + Quinone <=> Orotate + Hydroquinone in the  Mesophyll cytosol. (S)-dihydroorotate quinone oxidoreductase, encoded by LOC100285695 [GRMZM2G043776].
- Fum + (S)-Dihydroorotate => Suc + Orotate in the  Mesophyll mitochondria. (S)-dihydroorotate fumarate oxidoreductase, encoded by NP_001142101 or NP_001152058.
- (S)-Dihydroorotate + Quinone <=> Orotate + Hydroquinone in the  Mesophyll mitochondria. (S)-dihydroorotate quinone oxidoreductase, encoded by LOC100285695 [GRMZM2G043776].
- Fum + (S)-Dihydroorotate => Suc + Orotate in the  Mesophyll plasma membrane. (S)-dihydroorotate fumarate oxidoreductase, encoded by NP_001142101 or NP_001152058.
- (S)-Dihydroorotate + Quinone <=> Orotate + Hydroquinone in the  Mesophyll plasma membrane. (S)-dihydroorotate quinone oxidoreductase, encoded by LOC100285695 [GRMZM2G043776].
- H+ + NADPH + Ox-Thioredoxin => NADP + Red-Thioredoxin in the  Bundle sheath cytosol. NADPH oxidized-thioredoxin oxidoreductase, encoded by GRMZM2G158515 or GRMZM2G136522 or LOC100284045 [GRMZM5G841142] or GRMZM2G136522 or LOC100283742 [GRMZM2G164948] or GRMZM2G136522 or LOC100272704 [GRMZM5G889769] or GRMZM2G136522 or LOC542360 [nrx1] or GRMZM2G136522 or LOC100191960 [GRMZM2G123776] or LOC100284045 [GRMZM5G841142] or LOC100283742 [GRMZM2G164948] or LOC100284045 [GRMZM5G841142] or LOC100272704 [GRMZM5G889769] or LOC100284045 [GRMZM5G841142] or LOC542360 [nrx1] or LOC100284045 [GRMZM5G841142] or LOC100191960 [GRMZM2G123776] or LOC100283742 [GRMZM2G164948] or LOC100272704 [GRMZM5G889769] or LOC100283742 [GRMZM2G164948] or LOC542360 [nrx1] or LOC100283742 [GRMZM2G164948] or LOC100191960 [GRMZM2G123776] or LOC100272704 [GRMZM5G889769] or LOC542360 [nrx1] or LOC100272704 [GRMZM5G889769] or LOC100191960 [GRMZM2G123776] or LOC542360 [nrx1] or LOC100191960 [GRMZM2G123776].
- H+ + NADPH + Ox-Thioredoxin => NADP + Red-Thioredoxin in the  Mesophyll cytosol. NADPH oxidized-thioredoxin oxidoreductase, encoded by GRMZM2G158515 or GRMZM2G136522 or LOC100284045 [GRMZM5G841142] or GRMZM2G136522 or LOC100283742 [GRMZM2G164948] or GRMZM2G136522 or LOC100272704 [GRMZM5G889769] or GRMZM2G136522 or LOC542360 [nrx1] or GRMZM2G136522 or LOC100191960 [GRMZM2G123776] or LOC100284045 [GRMZM5G841142] or LOC100283742 [GRMZM2G164948] or LOC100284045 [GRMZM5G841142] or LOC100272704 [GRMZM5G889769] or LOC100284045 [GRMZM5G841142] or LOC542360 [nrx1] or LOC100284045 [GRMZM5G841142] or LOC100191960 [GRMZM2G123776] or LOC100283742 [GRMZM2G164948] or LOC100272704 [GRMZM5G889769] or LOC100283742 [GRMZM2G164948] or LOC542360 [nrx1] or LOC100283742 [GRMZM2G164948] or LOC100191960 [GRMZM2G123776] or LOC100272704 [GRMZM5G889769] or LOC542360 [nrx1] or LOC100272704 [GRMZM5G889769] or LOC100191960 [GRMZM2G123776] or LOC542360 [nrx1] or LOC100191960 [GRMZM2G123776].
- Red-Thioredoxin + UDP => H2O + Ox-Thioredoxin + dUDP in the  Bundle sheath plastid. 2'-Deoxyuridine 5'-diphosphate oxidized-thioredoxin 2'-oxidoreductase, encoded by GRMZM2G304362 or LOC100192012 [GRMZM2G323679].